One subsystem of Path2Models BMID000000142372, a genome-scale metabolic model of Staphylococcus aureus 08BA02176: 2 reactions and 2 genes.
The model assigns no subsystems; reactions are grouped by the KEGG pathway of their KEGG reaction, so a group may be only a fragment of its pathway. Arrows are two-way because the pipeline did not curate directions.

1. 4-Nitrophenyl phosphate phosphohydrolase, EC 3.1.3.1, 3.1.3.2, 3.1.3.41
   H2O + 4-nitrophenyl phosphate <=> H(+) + 4-nitrophenolate + phosphate  (intracellular)
   Genes: C248_2694

2. Benzoyl phosphate phosphohydrolase, EC 3.6.1.7
   H2O + Benzoyl phosphate <=> 2 H(+) + benzoate + phosphate  (intracellular)
   Genes: C248_1444

Subsystem: Aminobenzoate degradation